EMBL GEMs Enterococcus pallens ATCC BAA 351: Purine metabolism
Organism: Enterococcus pallens ATCC BAA 351
3 reactions and 3 genes.
The model file names no subsystems; reactions are grouped by the subsystem or pathway that their identifiers have in BiGG, VMH, KEGG or MetaCyc, so a group may be only a fragment of its pathway.

- Allantoin [extracellular space] + H+ [extracellular space] <=> Allantoin [cytosol] + H+ [cytosol]. Allantoin transport in via proton symport, encoded by WP_010757299.1.
- ATP + Deoxyadenosine => ADP + DAMP + H+ in the cytosol. Deoxyadenosine kinase (EC 2.7.1.76), encoded by WP_010755102.1.
- ATP + IDP => ADP + ITP in the cytosol. Nucleoside diphosphate kinase  ATPIDP (EC 2.7.4.6), encoded by WP_010758116.1.

Genes: WP_010757299.1, WP_010755102.1, WP_010758116.1